filtered-Reactions.tbl (DriesClose/Validation-PaRMMoSaHN): stellatic acid biosynthesis
Organism: an organism or community that the file does not name
3 reactions and 1 gene.

1. Dimethylallyl-diphosphate:isopentenyl-diphosphate, EC 2.5.1.1
   Isopentenyldiphosphate + DMAPP <-> PPi + H+ + Geranyldiphosphate  (cytosol)
   Genes: KDHFCO_08770

2. Geranyl-diphosphate:isopentenyl-diphosphate geranyltrans-transferase, EC 2.5.1.10
   Isopentenyldiphosphate + Geranyldiphosphate -> PPi + H+ + Farnesyldiphosphate  (cytosol)
   Genes: KDHFCO_08770

3. trans,trans-Farnesyl-diphosphate:isopentenyl-diphosphate farnesyltranstransferase, EC 2.5.1.29
   Isopentenyldiphosphate + Farnesyldiphosphate -> PPi + H+ + Geranylgeranyl diphosphate  (cytosol)
   Genes: KDHFCO_08770